One subsystem of Model Exported from COBRA Toolbox (emilpaulitz/PCM), a genome-scale metabolic model of an organism or community that the file does not name: 4 reactions and 9 genes.

- Adenosine 5-triphosphate + NAD+ -> NADP+ + Adenosine 5-diphosphate + H+, proton in the chloroplast. NAD kinase (EC 2.7.1.23), encoded by ATTaz_0_1G29660.
- NAD+ + NADPH <-> NADH + NADP+ in the chloroplast. NADPH:NAD+ oxidoreductase (EC 1.6.1.1, 1.6.1.2, 1.6.1.3), no gene assigned.
- H2O, water + NADP+ -> NAD+ + Orthophosphate in the chloroplast. NADP+ 2'-phosphohydrolase (EC 3.1.3.108), encoded by GRMZM5G839422_T01.CDS or GRMZM2G110063_T01.CDS or GRMZM2G110063_T02.CDS. Evidence and GPR from Uniprot or BRENDA
- Adenosine 5-triphosphate + NADH -> NADPH + Adenosine 5-diphosphate + H+, proton in the chloroplast. ATP:NADH 2'-phosphotransferase (EC 2.7.1.86), encoded by Potri.001G256100 or Potri.009G051500 or Potri.T085300 or Potri.011G104400 or Potri.T085900. Evidence and GPR from Uniprot or BRENDA

Genes: ATTaz_0_1G29660, GRMZM5G839422_T01.CDS, GRMZM2G110063_T01.CDS, GRMZM2G110063_T02.CDS, Potri.001G256100, Potri.009G051500, Potri.T085300, Potri.011G104400, Potri.T085900

Subsystem: MetaCyc:NAD(P)/NADPH interconversion